Transport of unknown mechanism in an organism or community that the file does not name
Subsystem of SRR9274990.asm1 (Gibbons-Lab/2021_microbiome_course_data), a genome-scale metabolic model of an organism or community that the file does not name. It holds 3 reactions.
The model file names no subsystems; reactions are grouped by the subsystem or pathway that their identifiers have in BiGG, VMH, KEGG or MetaCyc, so a group may be only a fragment of its pathway.

1. Release of biotin across the basolatral membrane (BTNTe)
   Biotin [cytosol] <-> Biotin [extracellular space]

2. DHPt
   4,5-dihydroxy-2,3-pentanedione [cytosol] -> 4,5-dihydroxy-2,3-pentanedione [extracellular space]

3. IBTOLt
   Isobutanol [cytosol] -> Isobutanol [extracellular space]